One subsystem of AGORA2 Bacillus atrophaeus ATCC 49822 2, a genome-scale metabolic model of Bacillus atrophaeus ATCC 49822 2, version 2.01: 4 reactions and 15 genes.

- 7alpha,12alpha-Dihydroxy-3-oxochol-4-enoate <=> H2O + 12alpha-Hydroxy-3-oxochola-4,6-dienoate in the cytosol. 7alpha,12alpha-dihydroxy-3-oxochol-4-enoate hydro-lyase, encoded by WP_013390661.1.
- Glycodeoxycholic Acid + H2O => deoxycholic acid + Glycine + H+ in the extracellular space. Glycodeoxycholate hydrolysis by bile salt hydrolase (EC 3.5.1.24), encoded by WP_003327472.1 or WP_003326015.1 or WP_003328809.1 or WP_013390669.1 or BATR8222_RS06910 or BATR8222_RS00630 or WP_003325488.1 or BATR8222_RS03560 or BATR8222_RS05220 or WP_003325300.1 or WP_003327425.1 or BATR8222_RS04630.
- 3alpha,7alpha,12alpha,24-Tetrahydroxy-5beta-cholestanoyl-CoA + NAD+ <=> 3alpha,7alpha,12alpha-trihydroxy-24-oxo-5beta-cholestan-26-oyl-CoA(4-) + H+ + NADH in the cytosol. rxn03289, encoded by WP_003327006.1 or BATR8222_RS11525.
- H2O + Taurodeoxycholic acid => deoxycholic acid + Taurine in the extracellular space. Taurodeoxycholate hydrolysis by bile salt hydrolase (EC 3.5.1.24), encoded by BATR8222_RS00630 or BATR8222_RS06910 or WP_013390669.1 or WP_003328809.1 or WP_003326015.1 or WP_003327472.1 or BATR8222_RS04630 or WP_003327425.1 or WP_003325300.1 or BATR8222_RS05220 or WP_003325488.1 or BATR8222_RS03560.

Subsystem: Bile acid metabolism